Dioxin degradation in Escherichia coli (strain ATCC 55124 / KO11)
Subsystem of Path2Models BMID000000142487, a genome-scale metabolic model of Escherichia coli (strain ATCC 55124 / KO11). It holds 7 reactions and 18 genes.
The model assigns no subsystems; reactions are grouped by the KEGG pathway of their KEGG reaction, so a group may be only a fragment of its pathway. Arrows are two-way because the pipeline did not curate directions.

1. R02601, EC 4.2.1.-, 4.2.1.80
   H2O + 2-Hydroxy-2,4-pentadienoate ⇌ 4-hydroxy-2-oxopentanoate  (intracellular)
   Genes: KO11_21830 or MetaCyc_GI1Q_3558_MONOMER or MetaCyc_GI1Q_4042_MONOMER
   KEGG R02601

2. 4-hydroxy-2-oxopentanoate pyruvate-lyase (acetaldehyde-forming), EC 4.1.3.39
   pyruvate + acetaldehyde ⇌ 4-hydroxy-2-oxopentanoate  (intracellular)
   Genes: KO11_21820 or MetaCyc_GI1Q_3556_MONOMER or MetaCyc_GI1Q_4043_MONOMER
   KEGG R00750

3. acetaldehyde:NAD+ oxidoreductase (CoA-acetylating), EC 1.2.1.10
   H(+) + NADH(2-) + acetyl-CoA(4-) ⇌ CoA + acetaldehyde + NAD(+)  (intracellular)
   Genes: KO11_10585 or KO11_16620 or KO11_21825 or MetaCyc_GI1Q_138_MONOMER or MetaCyc_GI1Q_1309_MONOMER or MetaCyc_GI1Q_2335_MONOMER or MetaCyc_GI1Q_2447_MONOMER or MetaCyc_GI1Q_2472_MONOMER or MetaCyc_GI1Q_2596_MONOMER or MetaCyc_GI1Q_3557_MONOMER
   KEGG R00228

4. biphenyl,NADH2:oxygen oxidoreductase (2,3-hydroxylating), EC 1.14.12.18
   H(+) + NADH(2-) + biphenyl + dioxygen ⇌ (1S,2R)-3-phenylcyclohexa-3,5-diene-1,2-diol + NAD(+)  (intracellular)
   Genes: KO11_10110 or KO11_10120
   KEGG R05263

5. biphenyl,NADH:oxygen oxidoreductase (2,3-hydroxylating), EC 1.14.12.18
   H(+) + biphenyl + dioxygen + NADPH ⇌ (1S,2R)-3-phenylcyclohexa-3,5-diene-1,2-diol + NADP(+)  (intracellular)
   Genes: KO11_10110 or KO11_10120
   KEGG R05264

6. R05262, EC 1.14.12.18
   H(+) + dioxygen + NADPH + 4-chlorobiphenyl ⇌ NADP(+) + (1S,2R)-3-(4-chlorophenyl)cyclohexa-3,5-diene-1,2-diol  (intracellular)
   Genes: KO11_10110 or KO11_10120
   KEGG R05262

7. biphenyl,NADH:oxygen oxidoreductase (2,3-hydroxylating), EC 1.14.12.18
   H(+) + NADH(2-) + dioxygen + 4-chlorobiphenyl ⇌ (1S,2R)-3-(4-chlorophenyl)cyclohexa-3,5-diene-1,2-diol + NAD(+)  (intracellular)
   Genes: KO11_10110 or KO11_10120
   KEGG R05261

Genes: KO11_21820, MetaCyc_GI1Q_3556_MONOMER, MetaCyc_GI1Q_4043_MONOMER, KO11_21830, MetaCyc_GI1Q_3558_MONOMER, MetaCyc_GI1Q_4042_MONOMER, KO11_10585, KO11_16620, KO11_21825, MetaCyc_GI1Q_138_MONOMER, MetaCyc_GI1Q_1309_MONOMER, MetaCyc_GI1Q_2335_MONOMER, MetaCyc_GI1Q_2447_MONOMER, MetaCyc_GI1Q_2472_MONOMER, MetaCyc_GI1Q_2596_MONOMER, MetaCyc_GI1Q_3557_MONOMER, KO11_10110, KO11_10120